A KEGG organism pathway
Organism: Delftia sp. HK171 (Prokaryotes > Bacteria > Betaproteobacteria > Delftia)
The steps and any description are KEGG's general ones. This genome's genes are matched to them by orthology.

[Reaction sequence 1 (genes listed for only part of it)]
1. L-Glutamate => 4-Aminobutanoate. Reaction R00261. No gene is listed for this step.
2. 4-Aminobutanoate <=> Succinate semialdehyde. 4-Aminobutanoate + 2-Oxoglutarate <=> Succinate semialdehyde + L-Glutamate (R01648, EC 2.6.1.19). Catalysed by 4-aminobutyrate aminotransferase: BO996_23245; 4-aminobutyrate aminotransferase / (S)-3-amino-2-methylpropionate transaminase / 5-aminovalerate transaminase: BO996_02310.
3. Succinate semialdehyde => Succinate. Succinate semialdehyde + NAD+ + H2O <=> Succinate + NADH + H+ (R00713, EC 1.2.1.16). Catalysed by succinate-semialdehyde dehydrogenase / glutarate-semialdehyde dehydrogenase: gabD (BO996_02490), gabD (BO996_10935), gabD (BO996_23250), BO996_26745. Alternatively: Succinate semialdehyde + NADP+ + H2O <=> Succinate + NADPH + H+ (R00714, EC 1.2.1.16, 1.2.1.79). Catalysed by succinate-semialdehyde dehydrogenase / glutarate-semialdehyde dehydrogenase: gabD, BO996_26745.

[Further reactions]
* L-Glutamate <=> Ammonia + 2-Oxoglutarate. L-Glutamate + NAD+ + H2O <=> 2-Oxoglutarate + Ammonia + NADH + H+ (R00243, EC 1.4.1.3). Catalysed by glutamate dehydrogenase (NAD(P)+): BO996_01940.
* L-Glutamate <=> Ammonia + 2-Oxoglutarate. L-Glutamate + NADP+ + H2O <=> 2-Oxoglutarate + Ammonia + NADPH + H+ (R00248, EC 1.4.1.13, 1.4.1.3, 1.4.1.4). Catalysed by glutamate dehydrogenase (NAD(P)+): BO996_01940; glutamate dehydrogenase (NADP+): BO996_23710; glutamate synthase (NADPH) large chain: BO996_25880; glutamate synthase (NADPH) small chain: gltD (BO996_25875).
* L-Glutamine + 2-Oxoglutarate => L-Glutamate. 2 L-Glutamate + NADP+ <=> L-Glutamine + 2-Oxoglutarate + NADPH + H+ (R00114, EC 1.4.1.13). Catalysed by glutamate synthase (NADPH) large chain: BO996_25880; glutamate synthase (NADPH) small chain: gltD.
* L-Glutamate => L-Glutamine. ATP + L-Glutamate + Ammonia <=> ADP + Orthophosphate + L-Glutamine (R00253, EC 6.3.1.2). Catalysed by glutamine synthetase: BO996_23010.
* L-Glutamine => Ammonia + L-Glutamate. L-Glutamine + H2O <=> L-Glutamate + Ammonia (R00256, EC 3.5.1.38, 6.3.5.5). Catalysed by carbamoyl-phosphate synthase large subunit: BO996_22600; carbamoyl-phosphate synthase small subunit: BO996_22605; glutamin-(asparagin-)ase: BO996_00440.
* L-Glutamine => Carbamoyl phosphate. 2 ATP + L-Glutamine + HCO3- + H2O <=> 2 ADP + Orthophosphate + L-Glutamate + Carbamoyl phosphate (R00575, EC 6.3.5.5). Catalysed by carbamoyl-phosphate synthase large subunit: BO996_22600; carbamoyl-phosphate synthase small subunit: BO996_22605.
* L-Glutamine => D-Glucosamine 6-phosphate. L-Glutamine + D-Fructose 6-phosphate <=> L-Glutamate + D-Glucosamine 6-phosphate (R00768, EC 2.6.1.16). Catalysed by glutamine---fructose-6-phosphate transaminase (isomerizing): BO996_27695.
* L-Glutamine => 5-Phosphoribosylamine. 5-Phosphoribosylamine + Diphosphate + L-Glutamate <=> L-Glutamine + 5-Phospho-alpha-D-ribose 1-diphosphate + H2O (R01072, EC 2.4.2.14). Catalysed by amidophosphoribosyltransferase: BO996_21745.
* (S)-1-Pyrroline-5-carboxylate <=> L-Glutamate. (S)-1-Pyrroline-5-carboxylate + NAD+ + 2 H2O <=> L-Glutamate + NADH + H+ (R00707, EC 1.2.1.88). Catalysed by RHH-type transcriptional regulator, proline utilization regulon repressor / proline dehydrogenase / delta 1-pyrroline-5-carboxylate dehydrogenase: putA (BO996_27880).
* (S)-1-Pyrroline-5-carboxylate <=> L-Glutamate. (S)-1-Pyrroline-5-carboxylate + NADP+ + 2 H2O <=> L-Glutamate + NADPH + H+ (R00708, EC 1.2.1.88). Catalysed by RHH-type transcriptional regulator, proline utilization regulon repressor / proline dehydrogenase / delta 1-pyrroline-5-carboxylate dehydrogenase: putA.
* L-Alanine <=> Pyruvate. L-Alanine + 2-Oxoglutarate <=> Pyruvate + L-Glutamate (R00258, EC 2.6.1.2). Catalysed by alanine-synthesizing transaminase: BO996_24100.
* L-Alanine => Pyruvate. L-Alanine + Glyoxylate <=> Pyruvate + Glycine (R00369, EC 2.6.1.44). Catalysed by alanine-glyoxylate transaminase / serine-glyoxylate transaminase / serine-pyruvate transaminase: BO996_14135.
* L-Aspartate <=> Oxaloacetate. L-Aspartate + 2-Oxoglutarate <=> Oxaloacetate + L-Glutamate (R00355, EC 2.6.1.1). Catalysed by aspartate aminotransferase: BO996_27015.
* L-Aspartate => Oxaloacetate. L-Aspartate + H2O + Oxygen <=> Oxaloacetate + Ammonia + Hydrogen peroxide (R00357, EC 1.4.3.16). Catalysed by L-aspartate oxidase: BO996_09995.
* L-Aspartate => L-Alanine. L-Aspartate <=> L-Alanine + CO2 (R00397, EC 4.1.1.12). Catalysed by aspartate 4-decarboxylase: BO996_17860.
* L-Asparagine => L-Aspartate. L-Asparagine + H2O <=> L-Aspartate + Ammonia (R00485, EC 3.5.1.1, 3.5.1.38). Catalysed by L-asparaginase: BO996_04515, BO996_16100; glutamin-(asparagin-)ase: BO996_00440; L-asparaginase / beta-aspartyl-peptidase: BO996_16300.
* L-Aspartate => Fumarate. L-Aspartate <=> Fumarate + Ammonia (R00490, EC 4.3.1.1). Catalysed by aspartate ammonia-lyase: BO996_14000.
* L-Aspartate <=> D-Aspartate (R00491, EC 5.1.1.13). Catalysed by aspartate racemase: BO996_02640.
* L-Aspartate => N6-(1,2-Dicarboxyethyl)-AMP. GTP + IMP + L-Aspartate <=> GDP + Orthophosphate + N6-(1,2-Dicarboxyethyl)-AMP (R01135, EC 6.3.4.4). Catalysed by adenylosuccinate synthase: BO996_23045.
* N6-(1,2-Dicarboxyethyl)-AMP => Fumarate. N6-(1,2-Dicarboxyethyl)-AMP <=> Fumarate + AMP (R01083, EC 4.3.2.2). Catalysed by adenylosuccinate lyase: BO996_04330.
* L-Aspartate => N-Carbamoyl-L-aspartate. Carbamoyl phosphate + L-Aspartate <=> Orthophosphate + N-Carbamoyl-L-aspartate (R01397, EC 2.1.3.2). Catalysed by aspartate carbamoyltransferase catalytic subunit: BO996_07925.
* L-Aspartate => N-(L-Arginino)succinate. ATP + L-Citrulline + L-Aspartate <=> AMP + Diphosphate + N-(L-Arginino)succinate (R01954, EC 6.3.4.5). Catalysed by argininosuccinate synthase: BO996_21780.
* N-(L-Arginino)succinate => Fumarate. N-(L-Arginino)succinate <=> Fumarate + L-Arginine (R01086, EC 4.3.2.1). Catalysed by argininosuccinate lyase: BO996_24665.

This pathway is Alanine, aspartate and glutamate metabolism - Delftia sp. HK171.
KEGG pathway dhk00250
Class: Metabolism > Amino acid metabolism
